One subsystem of HS (PaulineGHG/aucomana), a genome-scale metabolic model of an organism or community that the file does not name: 4 reactions and 11 genes.

- decanoyl-CoA + an oxidized electron-transfer flavoprotein + H+ => (2E)-dec-2-enoyl-CoA + a reduced electron-transfer flavoprotein in the cytosol. decanoyl-CoA dehydrogenase, encoded by EcHS_A0249.
- (2E)-dec-2-enoyl-CoA + H2O => (S)-3-hydroxydecanoyl-CoA in the cytosol. enoyl-CoA hydratase, encoded by (EcHS_A4452) or (EcHS_A4069) or (EcHS_A2492) or (EcHS_A1481) or (EcHS_A1480).
- (S)-3-hydroxydecanoyl-CoA + NAD+ => 3-oxodecanoyl-CoA + NADH + H+ in the cytosol. fatty oxidation complex, alpha subunit FadJ, encoded by (EcHS_A2492) or (EcHS_A4069) or (EcHS_A1482).
- 3-oxodecanoyl-CoA + CoA => octanoyl-CoA + acetyl-CoA in the cytosol. acetyl-CoA C-acyltransferase FadA, encoded by (EcHS_A4068) or (EcHS_A1484) or (EcHS_A2493) or (EcHS_A2365) or (EcHS_A2492) or (EcHS_A4069).

Genes: EcHS_A2492, EcHS_A4069, EcHS_A1482, EcHS_A0249, EcHS_A4452, EcHS_A1481, EcHS_A1480, EcHS_A4068, EcHS_A1484, EcHS_A2493, EcHS_A2365

Subsystem: fatty acid salvage